Leaf272 (apachecolab/GEM-Generation-Pipeline): CoA synthesis
Organism: an organism or community that the file does not name
8 reactions and 9 genes.

- ATP + Dephospho-CoA → ADP + Coenzyme A + H+ in the cytosol. Dephospho-CoA kinase (EC 2.7.1.24), encoded by WP_056576440.1.
- 3-Methyl-2-oxobutanoate + H_2O + 5,10-Methylenetetrahydrofolate → 2-Dehydropantoate + 5,6,7,8-Tetrahydrofolate in the cytosol. 3-methyl-2-oxobutanoate hydroxymethyltransferase (EC 2.1.2.11), encoded by WP_235497698.1.
- 2-Dehydropantoate + H+ + Nicotinamide adenine dinucleotide phosphate - reduced → Nicotinamide adenine dinucleotide phosphate + (R)-Pantoate in the cytosol. 2-dehydropantoate 2-reductase (EC 1.1.1.169), encoded by WP_055967181.1 or WP_056573388.1.
- Beta-Alanine + ATP + (R)-Pantoate → AMP + H+ + (R)-Pantothenate + Diphosphate in the cytosol. Pantothenate synthase (EC 6.3.2.1), encoded by WP_056573386.1.
- ATP + (R)-Pantothenate → D-4'-Phosphopantothenate + ADP + H+ in the cytosol. Pantothenate kinase (EC 2.7.1.33), encoded by WP_055963888.1 or WP_056574944.1 or WP_056575490.1.
- D-4'-Phosphopantothenate + ATP + L-Cysteine → N-((R)-4-Phosphopantothenoyl)-L-cysteine + AMP + H+ + Diphosphate in the cytosol. 4'-Phosphopantothenate:L-cysteine ligase (EC 6.3.2.5), encoded by WP_056577565.1.
- N-((R)-4-Phosphopantothenoyl)-L-cysteine + H+ → CO_2 + Pantetheine 4'-phosphate in the cytosol. Phosphopantothenoylcysteine decarboxylase (EC 4.1.1.36), encoded by WP_056577565.1.
- H+ + N-Pantothenoylcysteine → CO_2 + Pantetheine in the cytosol. PNCDC (EC 4.1.1.30), encoded by WP_056575490.1.

Genes: WP_056576440.1, WP_055967181.1, WP_056573388.1, WP_235497698.1, WP_056573386.1, WP_056575490.1, WP_055963888.1, WP_056574944.1, WP_056577565.1